# Metabolic pathways - Granulicella tundricola (part 4 of 7)
KEGG pathway acm01100
Organism: Granulicella tundricola (Prokaryotes > Bacteria > Acidobacteriota > Granulicella)
Projected from a reference pathway through KEGG orthologs, so not all of it need apply to this organism.

Trehalose biosynthesis, D-glucose-1P => trehalose (module M00565, partly present)
(4) Starch <=> Maltodextrin. Starch + n H2O <=> (n+1) Maltodextrin (R11261, EC 3.2.1.68). Catalysed by isoamylase: AciX9_0205, AciX9_2279, AciX9_2540, AciX9_4414.
(5) Maltodextrin <=> 1-alpha-D-[(1->4)-alpha-D-Glucosyl](n-1)-alpha-D-glucopyranoside (R01824, EC 5.4.99.15). Catalysed by (1->4)-alpha-D-glucan 1-alpha-D-glucosylmutase: AciX9_2881.
(6) 1-alpha-D-[(1->4)-alpha-D-Glucosyl](n-1)-alpha-D-glucopyranoside <=> alpha,alpha-Trehalose. 1-alpha-D-[(1->4)-alpha-D-Glucosyl](n-1)-alpha-D-glucopyranoside + H2O <=> alpha,alpha-Trehalose + Maltodextrin (R11256, EC 3.2.1.141). Catalysed by maltooligosyltrehalose trehalohydrolase: AciX9_2880.

Pyrimidine deoxyribonucleotide biosynthesis, UDP => dTTP (module M00938, partly present)
(1) UDP <=> dUDP. Reaction R02018 (AciX9_0789), as in step 7 of module M00053.
(2) dUDP <=> dUTP. Reaction R02331 (AciX9_3226), as in step 8 of module M00053.
(3) dUTP <=> dUMP. dUTP + H2O <=> dUMP + Diphosphate (R02100, EC 3.6.1.23). Catalysed by dUTP diphosphatase: AciX9_3700.
(4) dUMP <=> dTMP. Reaction R02101 or R06613. No gene is listed for this step.
(5) dTMP <=> dTDP. ATP + dTMP <=> ADP + dTDP (R02094, EC 2.7.4.9). Catalysed by dTMP kinase: AciX9_1493.
(6) dTDP <=> dTTP. ATP + dTDP <=> ADP + dTTP (R02093, EC 2.7.4.6). Catalysed by nucleoside-diphosphate kinase: AciX9_3226.

Menaquinone biosynthesis, futalosine pathway (module M00930, partly present)
(1) Chorismate <=> 3-[(1-Carboxyvinyl)oxy]benzoate. Chorismate <=> 3-[(1-Carboxyvinyl)oxy]benzoate + H2O (R10666, EC 4.2.1.151). Catalysed by chorismate dehydratase: AciX9_2772.
(2) 3-[(1-Carboxyvinyl)oxy]benzoate <=> 6-Amino-6-deoxyfutalosine. S-Adenosyl-L-methionine + 3-[(1-Carboxyvinyl)oxy]benzoate + H2O <=> 6-Amino-6-deoxyfutalosine + L-Methionine + HCO3- (R10667, EC 2.5.1.120). Catalysed by aminodeoxyfutalosine synthase: AciX9_2267.
(3) 6-Amino-6-deoxyfutalosine <=> Futalosine. 6-Amino-6-deoxyfutalosine + H2O <=> Futalosine + Ammonia (R10695, EC 3.5.4.40). Catalysed by aminodeoxyfutalosine deaminase: AciX9_3469.
(4) Futalosine <=> Dehypoxanthine futalosine. Reaction R08587. No gene is listed for this step.
(5) Dehypoxanthine futalosine <=> Cyclic dehypoxanthine futalosine. Dehypoxanthine futalosine + S-Adenosyl-L-methionine <=> Cyclic dehypoxanthine futalosine + 5'-Deoxyadenosine + L-Methionine (R08588, EC 1.21.98.1). Catalysed by cyclic dehypoxanthinyl futalosine synthase: AciX9_0902, AciX9_1851.
(6) Cyclic dehypoxanthine futalosine <=> 1,4-Dihydroxy-6-naphthoate. Cyclic dehypoxanthine futalosine <=> 1,4-Dihydroxy-6-naphthoate + Glycerone (R08589, EC 4.1.99.29). Catalysed by 5,8-dihydroxy-2-naphthoate synthase: AciX9_1633.

ADP-LDmanHep biosynthesis, sedoheptulose-7P => ADP-LDmanHep (module M00064, partly present)
(1) Sedoheptulose 7-phosphate <=> D-glycero-beta-D-manno-Heptose 7-phosphate (R05645, EC 5.3.1.28). Catalysed by D-sedoheptulose 7-phosphate isomerase: AciX9_2278.
(2) D-glycero-beta-D-manno-Heptose 7-phosphate <=> D-glycero-beta-D-manno-Heptose 1,7-bisphosphate. ATP + D-glycero-beta-D-manno-Heptose 7-phosphate <=> ADP + D-glycero-beta-D-manno-Heptose 1,7-bisphosphate (R05646, EC 2.7.1.167). Catalysed by D-beta-D-heptose 7-phosphate kinase / D-beta-D-heptose 1-phosphate adenosyltransferase: AciX9_2055.
(3) D-glycero-beta-D-manno-Heptose 1,7-bisphosphate <=> D-glycero-beta-D-manno-Heptose 1-phosphate. D-glycero-beta-D-manno-Heptose 1,7-bisphosphate + H2O <=> D-glycero-beta-D-manno-Heptose 1-phosphate + Orthophosphate (R05647, EC 3.1.3.82). Catalysed by D-glycero-D-manno-heptose 1,7-bisphosphate phosphatase: AciX9_0442.
(4) D-glycero-beta-D-manno-Heptose 1-phosphate <=> ADP-D-glycero-beta-D-manno-heptose. ATP + D-glycero-beta-D-manno-Heptose 1-phosphate <=> Diphosphate + ADP-D-glycero-beta-D-manno-heptose (R05644, EC 2.7.7.70). Catalysed by D-beta-D-heptose 7-phosphate kinase / D-beta-D-heptose 1-phosphate adenosyltransferase: AciX9_2055.
(5) ADP-D-glycero-beta-D-manno-heptose <=> ADP-L-glycero-beta-D-manno-heptose. Reaction R05176. No gene is listed for this step.

Pantothenate biosynthesis, valine/L-aspartate => pantothenate (module M00119, partly present)
(1) L-Valine <=> 3-Methyl-2-oxobutanoic acid. Reaction R01214 (AciX9_3251), as in step 5 of module M00019.
(2) 3-Methyl-2-oxobutanoic acid <=> 2-Dehydropantoate. 5,10-Methylenetetrahydrofolate + 3-Methyl-2-oxobutanoic acid + H2O <=> Tetrahydrofolate + 2-Dehydropantoate (R01226, EC 2.1.2.11). Catalysed by 3-methyl-2-oxobutanoate hydroxymethyltransferase: AciX9_0165.
(3) 2-Dehydropantoate <=> (R)-Pantoate. (R)-Pantoate + NADP+ <=> 2-Dehydropantoate + NADPH + H+ (R02472, EC 1.1.1.169). Catalysed by 2-dehydropantoate 2-reductase: AciX9_3693.
(4) New starting compound: L-Aspartate <=> beta-Alanine. Reaction R00489. No gene is listed for this step.
(5) (R)-Pantoate + beta-Alanine <=> Pantothenate. ATP + (R)-Pantoate + beta-Alanine <=> AMP + Diphosphate + Pantothenate (R02473, EC 6.3.2.1). Catalysed by pantoate--beta-alanine ligase: AciX9_0164.

Adenine ribonucleotide degradation, AMP => Urate (module M00958, partly present)
(1) AMP <=> IMP. Reaction R00181. No gene is listed for this step.
(2) IMP <=> Inosine. Reaction R01126. No gene is listed for this step.
(3) From the substrate of step 1: AMP <=> Adenosine. Reaction R00183. No gene is listed for this step.
(4) Adenosine <=> Inosine. Adenosine + H2O <=> Inosine + Ammonia (R01560, EC 3.5.4.4). Catalysed by adenosine deaminase: AciX9_0306; purine-nucleoside/S-methyl-5'-thioadenosine phosphorylase / adenosine deaminase: AciX9_2593.
(5) Inosine <=> Hypoxanthine. Inosine + Orthophosphate <=> Hypoxanthine + alpha-D-Ribose 1-phosphate (R01863, EC 2.4.2.1). Catalysed by purine-nucleoside phosphorylase: AciX9_1060; purine-nucleoside/S-methyl-5'-thioadenosine phosphorylase / adenosine deaminase: AciX9_2593.
(6) Hypoxanthine <=> Xanthine. Hypoxanthine + NAD+ + H2O <=> Xanthine + NADH + H+ (R01768, EC 1.17.1.4). Catalysed by xanthine dehydrogenase YagR molybdenum-binding subunit: AciX9_1516, AciX9_4097; xanthine dehydrogenase YagS FAD-binding subunit: AciX9_1517, AciX9_4098; xanthine dehydrogenase YagT iron-sulfur-binding subunit: AciX9_1518, AciX9_4099.
(7) Xanthine <=> Urate. Reaction R02103 (AciX9_1516, AciX9_4097, AciX9_1517, AciX9_4098, AciX9_1518, AciX9_4099), as in step 1 of module M00546.

CDP-Abe biosynthesis, Glc-1P => CDP-Abe (module M01030, partly present)
(1) D-Glucose 1-phosphate <=> CDP-glucose. CTP + D-Glucose 1-phosphate <=> Diphosphate + CDP-glucose (R00956, EC 2.7.7.33). Catalysed by glucose-1-phosphate cytidylyltransferase: AciX9_0157.
(2) CDP-glucose <=> CDP-4-dehydro-6-deoxy-D-glucose. CDP-glucose <=> CDP-4-dehydro-6-deoxy-D-glucose + H2O (R02426, EC 4.2.1.45). Catalysed by CDP-glucose 4,6-dehydratase: AciX9_0156.
(3) CDP-4-dehydro-6-deoxy-D-glucose <=> CDP-4-dehydro-3,6-dideoxy-D-glucose. CDP-4-dehydro-3,6-dideoxy-D-glucose + NAD+ + H2O <=> CDP-4-dehydro-6-deoxy-D-glucose + NADH + H+ (R03391, EC 1.17.1.1). Catalysed by CDP-4-dehydro-6-deoxyglucose reductase, E1: AciX9_0158. Alternatively: CDP-4-dehydro-3,6-dideoxy-D-glucose + NADP+ + H2O <=> CDP-4-dehydro-6-deoxy-D-glucose + NADPH + H+ (R03392, EC 1.17.1.1). Catalysed by CDP-4-dehydro-6-deoxyglucose reductase, E1: AciX9_0158.
(4) CDP-4-dehydro-3,6-dideoxy-D-glucose <=> CDP-abequose. Reaction R08711. No gene is listed for this step.

Phenylalanine biosynthesis, chorismate => phenylpyruvate => phenylalanine (module M00024, partly present)
(1) Chorismate <=> Prephenate (R01715, EC 5.4.99.5). Catalysed by chorismate mutase: AciX9_0664.
(2) Prephenate <=> Phenylpyruvate. Prephenate <=> Phenylpyruvate + H2O + CO2 (R01373, EC 4.2.1.51). Catalysed by prephenate dehydratase: AciX9_2637.
(3) Phenylpyruvate <=> L-Phenylalanine. L-Phenylalanine + 2-Oxoglutarate <=> Phenylpyruvate + L-Glutamate (R00694, EC 2.6.1.1, 2.6.1.9). Catalysed by aspartate aminotransferase: AciX9_2835; histidinol-phosphate aminotransferase: AciX9_2900, AciX9_3064.

Tyrosine biosynthesis, chorismate => HPP => tyrosine (module M00025, partly present)
(1) Chorismate <=> Prephenate. Reaction R01715 (AciX9_0664), as in step 1 of module M00024.
(2) Prephenate <=> 3-(4-Hydroxyphenyl)pyruvate. Prephenate + NAD+ <=> 3-(4-Hydroxyphenyl)pyruvate + CO2 + NADH + H+ (R01728, EC 1.3.1.12). Catalysed by prephenate dehydrogenase: AciX9_0668.
(3) 3-(4-Hydroxyphenyl)pyruvate <=> L-Tyrosine. L-Tyrosine + 2-Oxoglutarate <=> 3-(4-Hydroxyphenyl)pyruvate + L-Glutamate (R00734, EC 2.6.1.1, 2.6.1.9). Catalysed by aspartate aminotransferase: AciX9_2835; histidinol-phosphate aminotransferase: AciX9_2900, AciX9_3064.

C10-C20 isoprenoid biosynthesis, bacteria (module M00364, partly present)
(1) Dimethylallyl diphosphate + Isopentenyl diphosphate <=> Geranyl diphosphate. Dimethylallyl diphosphate + Isopentenyl diphosphate <=> Diphosphate + Geranyl diphosphate (R01658, EC 2.5.1.1). Catalysed by geranylgeranyl diphosphate synthase, type II: AciX9_1044.
(2) Geranyl diphosphate + Isopentenyl diphosphate <=> trans,trans-Farnesyl diphosphate. Geranyl diphosphate + Isopentenyl diphosphate <=> Diphosphate + trans,trans-Farnesyl diphosphate (R02003, EC 2.5.1.10). Catalysed by geranylgeranyl diphosphate synthase, type II: AciX9_1044.
(3) trans,trans-Farnesyl diphosphate + Isopentenyl diphosphate <=> Geranylgeranyl diphosphate. trans,trans-Farnesyl diphosphate + Isopentenyl diphosphate <=> Diphosphate + Geranylgeranyl diphosphate (R02061, EC 2.5.1.29). Catalysed by geranylgeranyl diphosphate synthase, type II: AciX9_1044.

Glucuronate degradation, glucuronate => pyruvate + glyceraldehyde-3P (module M00061, partly present)
(1) D-Glucuronate <=> D-Fructuronate (R01482, EC 5.3.1.12). Catalysed by glucuronate isomerase: AciX9_2075.
(2) D-Fructuronate <=> D-Mannonate. Reaction R02454. No gene is listed for this step.
(3) D-Mannonate <=> 2-Dehydro-3-deoxy-D-gluconate. Reaction R05606. No gene is listed for this step.
(4) 2-Dehydro-3-deoxy-D-gluconate <=> 2-Dehydro-3-deoxy-6-phospho-D-gluconate. ATP + 2-Dehydro-3-deoxy-D-gluconate <=> ADP + 2-Dehydro-3-deoxy-6-phospho-D-gluconate (R01541, EC 2.7.1.45). Catalysed by 2-dehydro-3-deoxygluconokinase: AciX9_1761.
(5) 2-Dehydro-3-deoxy-6-phospho-D-gluconate <=> Pyruvate + D-Glyceraldehyde 3-phosphate. 2-Dehydro-3-deoxy-6-phospho-D-gluconate <=> D-Glyceraldehyde 3-phosphate + Pyruvate (R05605, EC 4.1.2.14). Catalysed by 2-dehydro-3-deoxyphosphogluconate aldolase / (4S)-4-hydroxy-2-oxoglutarate aldolase: AciX9_1762.

Isoleucine biosynthesis, pyruvate => 2-oxobutanoate (module M00535, partly present)
(1) Pyruvate <=> (R)-2-Methylmalate. Reaction R07399. No gene is listed for this step.
(2) (R)-2-Methylmalate <=> 2-Methylmaleate. (R)-2-Methylmalate <=> 2-Methylmaleate + H2O (R03896, EC 4.2.1.35). Catalysed by 3-isopropylmalate/(R)-2-methylmalate dehydratase large subunit: AciX9_2759; 3-isopropylmalate/(R)-2-methylmalate dehydratase small subunit: AciX9_2760.
(3) 2-Methylmaleate <=> D-erythro-3-Methylmalate. 2-Methylmaleate + H2O <=> D-erythro-3-Methylmalate (R03898, EC 4.2.1.35). Catalysed by 3-isopropylmalate/(R)-2-methylmalate dehydratase large subunit: AciX9_2759; 3-isopropylmalate/(R)-2-methylmalate dehydratase small subunit: AciX9_2760.
(4) D-erythro-3-Methylmalate <=> 2-Oxobutanoate. 2-Oxobutanoate + CO2 + NADH + H+ <=> D-erythro-3-Methylmalate + NAD+ (R00994, EC 1.1.1.85). Catalysed by 3-isopropylmalate dehydrogenase: AciX9_2756.

Guanine ribonucleotide degradation, GMP => Urate (module M00959, partly present)
(1) GMP <=> Guanosine. Reaction R01227. No gene is listed for this step.
(2) Guanosine <=> Guanine. Guanosine + Orthophosphate <=> Guanine + alpha-D-Ribose 1-phosphate (R02147, EC 2.4.2.1). Catalysed by purine-nucleoside phosphorylase: AciX9_1060; purine-nucleoside/S-methyl-5'-thioadenosine phosphorylase / adenosine deaminase: AciX9_2593.
(3) Guanine <=> Xanthine. Guanine + H2O <=> Xanthine + Ammonia (R01676, EC 3.5.4.3). Catalysed by guanine deaminase: AciX9_2868.
(4) Xanthine <=> Urate. Reaction R02103 (AciX9_1516, AciX9_4097, AciX9_1517, AciX9_4098, AciX9_1518, AciX9_4099), as in step 1 of module M00546.

Thiamine salvage pathway, HMP/HET => TMP (module M00899, partly present)
(1) 5-(2-Hydroxyethyl)-4-methylthiazole <=> 4-Methyl-5-(2-phosphooxyethyl)thiazole. Reaction R04448. No gene is listed for this step.
(2) New starting compound: 4-Amino-5-hydroxymethyl-2-methylpyrimidine <=> 4-Amino-2-methyl-5-(phosphooxymethyl)pyrimidine. ATP + 4-Amino-5-hydroxymethyl-2-methylpyrimidine <=> ADP + 4-Amino-2-methyl-5-(phosphooxymethyl)pyrimidine (R03471, EC 2.7.1.49). Catalysed by hydroxymethylpyrimidine/phosphomethylpyrimidine kinase: AciX9_2192.
(3) 4-Amino-2-methyl-5-(phosphooxymethyl)pyrimidine <=> 4-Amino-5-hydroxymethyl-2-methylpyrimidine diphosphate. Reaction R04509 (AciX9_2192), as in step 7 of module M00895.
(4) 4-Amino-5-hydroxymethyl-2-methylpyrimidine diphosphate + 4-Methyl-5-(2-phosphooxyethyl)thiazole <=> Thiamin monophosphate. 4-Amino-5-hydroxymethyl-2-methylpyrimidine diphosphate + 4-Methyl-5-(2-phosphooxyethyl)thiazole <=> Diphosphate + Thiamin monophosphate (R03223, EC 2.5.1.3). Catalysed by thiamine-phosphate pyrophosphorylase: AciX9_1887, AciX9_3494.

Methionine degradation (module M00035, partly present)
(1) L-Methionine <=> S-Adenosyl-L-methionine. Orthophosphate + Diphosphate + S-Adenosyl-L-methionine <=> ATP + L-Methionine + H2O (R00177, EC 2.5.1.6). Catalysed by S-adenosylmethionine synthetase: AciX9_0753.
(2) S-Adenosyl-L-methionine <=> S-Adenosyl-L-homocysteine. Reaction R04858. No gene is listed for this step.
(3) S-Adenosyl-L-homocysteine <=> L-Homocysteine. S-Adenosyl-L-homocysteine + H2O <=> Adenosine + L-Homocysteine (R00192, EC 3.13.2.1). Catalysed by adenosylhomocysteinase: AciX9_0735.
(4) L-Serine + L-Homocysteine <=> L-Cystathionine. Reaction R01290. No gene is listed for this step.

Pectin degradation (module M00081, partly present)
(1) Pectin <=> Pectate. Pectin + n H2O <=> n Methanol + Pectate (R02362, EC 3.1.1.11). Catalysed by pectinesterase: AciX9_1170.
(2) Pectate <=> Digalacturonate. Pectate + H2O <=> Digalacturonate + Pectate (R02360, EC 3.2.1.15). Catalysed by polygalacturonase: AciX9_0528, AciX9_4016.
(3) Digalacturonate <=> D-Galacturonate. Reaction R07413. No gene is listed for this step.

Glycogen degradation, glycogen => glucose-6P (module M00855, partly present)
(1) Starch <=> D-Glucose 1-phosphate. Starch + Orthophosphate <=> Amylose + D-Glucose 1-phosphate (R02111, EC 2.4.1.1). Catalysed by glycogen phosphorylase: AciX9_0310, AciX9_2526; 4-alpha-glucanotransferase: AciX9_1204.
(2) D-Glucose 1-phosphate <=> D-Glucose 6-phosphate (R08639, EC 5.4.2.2). Catalysed by phosphoglucomutase: AciX9_2527, AciX9_2688.

GDP-DDmanHep biosynthesis, sedoheptulose-7P => GDP-DDmanHep (module M01028, partly present)
(1) Sedoheptulose 7-phosphate <=> D-glycero-alpha-D-manno-Heptose 7-phosphate (R09769, EC 5.3.1.28). Catalysed by D-sedoheptulose 7-phosphate isomerase: AciX9_2278.
(2) D-glycero-alpha-D-manno-Heptose 7-phosphate <=> D-glycero-alpha-D-manno-Heptose 1,7-bisphosphate. Reaction R09770. No gene is listed for this step.
(3) D-glycero-alpha-D-manno-Heptose 1,7-bisphosphate <=> D-glycero-alpha-D-manno-Heptose 1-phosphate. D-glycero-alpha-D-manno-Heptose 1,7-bisphosphate + H2O <=> D-glycero-alpha-D-manno-Heptose 1-phosphate + Orthophosphate (R09771, EC 3.1.3.83). Catalysed by D-glycero-D-manno-heptose 1,7-bisphosphate phosphatase: AciX9_0442.
(4) D-glycero-alpha-D-manno-Heptose 1-phosphate <=> GDP-D-glycero-alpha-D-manno-heptose. Reaction R09772. No gene is listed for this step.

GDP-Man biosynthesis, Fru-6P => GDP-Man (module M01000, partly present)
(1) D-Fructose 6-phosphate <=> D-Mannose 6-phosphate. D-Mannose 6-phosphate <=> D-Fructose 6-phosphate (R00772, EC 5.3.1.8). Catalysed by mannose-6-phosphate isomerase: AciX9_1689.
(2) D-Mannose 6-phosphate <=> D-Mannose 1-phosphate. Reaction R01818. No gene is listed for this step.
(3) D-Mannose 1-phosphate <=> GDP-mannose. GTP + D-Mannose 1-phosphate <=> Diphosphate + GDP-mannose (R00885, EC 2.7.7.13). Catalysed by mannose-1-phosphate guanylyltransferase: AciX9_2834.

Further reactions
* (S)-3-Hydroxyhexadecanoyl-CoA <=> 3-Oxopalmitoyl-CoA. (S)-3-Hydroxyhexadecanoyl-CoA + NAD+ <=> 3-Oxopalmitoyl-CoA + NADH + H+ (R04737, EC 1.1.1.35). Catalysed by 3-hydroxyacyl-CoA dehydrogenase: AciX9_2143.
* 3-Oxopalmitoyl-CoA <=> Tetradecanoyl-CoA + Acetyl-CoA. Tetradecanoyl-CoA + Acetyl-CoA <=> CoA + 3-Oxopalmitoyl-CoA (R03991, EC 2.3.1.16). Catalysed by acetyl-CoA acyltransferase: AciX9_2142.
* (S)-3-Hydroxytetradecanoyl-CoA <=> 3-Oxotetradecanoyl-CoA. (S)-3-Hydroxytetradecanoyl-CoA + NAD+ <=> 3-Oxotetradecanoyl-CoA + NADH (R04739, EC 1.1.1.35). Catalysed by 3-hydroxyacyl-CoA dehydrogenase: AciX9_2143.
* 3-Oxotetradecanoyl-CoA <=> Lauroyl-CoA + Acetyl-CoA. Lauroyl-CoA + Acetyl-CoA <=> CoA + 3-Oxotetradecanoyl-CoA (R03858, EC 2.3.1.16). Catalysed by acetyl-CoA acyltransferase: AciX9_2142.
* (S)-3-Hydroxydodecanoyl-CoA <=> 3-Oxododecanoyl-CoA. (S)-3-Hydroxydodecanoyl-CoA + NAD+ <=> 3-Oxododecanoyl-CoA + NADH + H+ (R04741, EC 1.1.1.35). Catalysed by 3-hydroxyacyl-CoA dehydrogenase: AciX9_2143.
* 3-Oxododecanoyl-CoA <=> Decanoyl-CoA + Acetyl-CoA. Decanoyl-CoA + Acetyl-CoA <=> CoA + 3-Oxododecanoyl-CoA (R04742, EC 2.3.1.16). Catalysed by acetyl-CoA acyltransferase: AciX9_2142.
* (S)-Hydroxydecanoyl-CoA <=> 3-Oxodecanoyl-CoA. (S)-Hydroxydecanoyl-CoA + NAD+ <=> 3-Oxodecanoyl-CoA + NADH + H+ (R04743, EC 1.1.1.35). Catalysed by 3-hydroxyacyl-CoA dehydrogenase: AciX9_2143.
* 3-Oxodecanoyl-CoA <=> Octanoyl-CoA + Acetyl-CoA. Octanoyl-CoA + Acetyl-CoA <=> CoA + 3-Oxodecanoyl-CoA (R03778, EC 2.3.1.16). Catalysed by acetyl-CoA acyltransferase: AciX9_2142.
* (S)-3-Hydroxyoctanoyl-CoA <=> 3-Oxooctanoyl-CoA. (S)-3-Hydroxyoctanoyl-CoA + NAD+ <=> 3-Oxooctanoyl-CoA + NADH + H+ (R04745, EC 1.1.1.35). Catalysed by 3-hydroxyacyl-CoA dehydrogenase: AciX9_2143.
* 3-Oxooctanoyl-CoA <=> Hexanoyl-CoA + Acetyl-CoA. Hexanoyl-CoA + Acetyl-CoA <=> CoA + 3-Oxooctanoyl-CoA (R04747, EC 2.3.1.16). Catalysed by acetyl-CoA acyltransferase: AciX9_2142.
* (S)-Hydroxyhexanoyl-CoA <=> 3-Oxohexanoyl-CoA. (S)-Hydroxyhexanoyl-CoA + NAD+ <=> 3-Oxohexanoyl-CoA + NADH + H+ (R04748, EC 1.1.1.35). Catalysed by 3-hydroxyacyl-CoA dehydrogenase: AciX9_2143.
* 3-Oxohexanoyl-CoA <=> Butanoyl-CoA + Acetyl-CoA. Acetyl-CoA + Butanoyl-CoA <=> CoA + 3-Oxohexanoyl-CoA (R01177, EC 2.3.1.16, 2.3.1.9). Catalysed by acetyl-CoA C-acetyltransferase: AciX9_1021; acetyl-CoA acyltransferase: AciX9_2142.
* Crotonoyl-CoA <=> (S)-3-Hydroxybutanoyl-CoA. (S)-3-Hydroxybutanoyl-CoA <=> Crotonoyl-CoA + H2O (R03026, EC 4.2.1.150). Catalysed by short-chain-enoyl-CoA hydratase: AciX9_2966.
* (S)-3-Hydroxybutanoyl-CoA <=> Acetoacetyl-CoA. (S)-3-Hydroxybutanoyl-CoA + NAD+ <=> Acetoacetyl-CoA + NADH + H+ (R01975, EC 1.1.1.35). Catalysed by 3-hydroxyacyl-CoA dehydrogenase: AciX9_2143.
* Acetoacetyl-CoA <=> Acetyl-CoA. 2 Acetyl-CoA <=> CoA + Acetoacetyl-CoA (R00238, EC 2.3.1.16, 2.3.1.9). Catalysed by acetyl-CoA C-acetyltransferase: AciX9_1021; acetyl-CoA acyltransferase: AciX9_2142.
* 3-Oxopropanoate <=> 3-Hydroxypropanoate. 3-Hydroxypropanoate + NADP+ <=> 3-Oxopropanoate + NADPH + H+ (R09289, EC 1.1.1.-). Catalysed by 3-hydroxy acid dehydrogenase / malonic semialdehyde reductase: AciX9_3025.
* (S)-Methylmalonyl-CoA <=> (R)-Methylmalonyl-CoA. (R)-Methylmalonyl-CoA <=> (S)-Methylmalonyl-CoA (R02765, EC 5.1.99.1). Catalysed by methylmalonyl-CoA/ethylmalonyl-CoA epimerase: AciX9_1171.
* 7,9,12-Octaketide intermediate 3 <=> Octaketide bicyclic intermediate. 7,9,12-Octaketide intermediate 3 <=> Octaketide bicyclic intermediate + H2O (R09305, EC 4.-.-.-). Catalysed by cyclase: AciX9_2334.
* Catechol <=> 2-Hydroxymuconate semialdehyde. Catechol + Oxygen <=> 2-Hydroxymuconate semialdehyde (R00816, EC 1.13.11.2). Catalysed by catechol 2,3-dioxygenase: AciX9_1180.
* 2-Hydroxy-2,4-pentadienoate <=> 4-Hydroxy-2-oxopentanoate. 2-Hydroxy-2,4-pentadienoate + H2O <=> 4-Hydroxy-2-oxopentanoate (R02601, EC 4.2.1.80). Catalysed by 2-keto-4-pentenoate hydratase: AciX9_2126.
* 4-Methylcatechol <=> 2-Hydroxy-5-methyl-cis,cis-muconic semialdehyde. 4-Methylcatechol + Oxygen <=> 2-Hydroxy-5-methyl-cis,cis-muconic semialdehyde (R05295, EC 1.13.11.2). Catalysed by catechol 2,3-dioxygenase: AciX9_1180.
* 3-Oxo-OPC8-CoA <=> OPC6-CoA. OPC6-CoA + Acetyl-CoA <=> CoA + 3-Oxo-OPC8-CoA (R07891, EC 2.3.1.16). Catalysed by acetyl-CoA acyltransferase: AciX9_2142.
* 3-Oxo-OPC6-CoA <=> OPC4-CoA. OPC4-CoA + Acetyl-CoA <=> CoA + 3-Oxo-OPC6-CoA (R07895, EC 2.3.1.16). Catalysed by acetyl-CoA acyltransferase: AciX9_2142.
* 3-Oxo-OPC4-CoA <=> (+)-7-Isojasmonic acid CoA. (+)-7-Isojasmonic acid CoA + Acetyl-CoA <=> CoA + 3-Oxo-OPC4-CoA (R07899, EC 2.3.1.16). Catalysed by acetyl-CoA acyltransferase: AciX9_2142.
* (2S)-Ethylmalonyl-CoA <=> (2R)-Ethylmalonyl-CoA (R09979, EC 5.1.99.1). Catalysed by methylmalonyl-CoA/ethylmalonyl-CoA epimerase: AciX9_1171.
* 2-Oxoglutarate <=> L-Glutamate. L-Glutamate + NADP+ + H2O <=> 2-Oxoglutarate + Ammonia + NADPH + H+ (R00248, EC 1.4.1.3). Catalysed by glutamate dehydrogenase (NAD(P)+): AciX9_3035.
* D-Erythrose 4-phosphate + Glycerone phosphate <=> Sedoheptulose 1,7-bisphosphate. Sedoheptulose 1,7-bisphosphate <=> Glycerone phosphate + D-Erythrose 4-phosphate (R01829, EC 4.1.2.13). Catalysed by fructose-bisphosphate aldolase, class I: AciX9_2524.
* 6-(Hydroxymethyl)-7,8-dihydropterin <=> 6-Hydroxymethyl-7,8-dihydropterin diphosphate. ATP + 6-(Hydroxymethyl)-7,8-dihydropterin <=> AMP + 6-Hydroxymethyl-7,8-dihydropterin diphosphate (R03503, EC 2.7.6.3). Catalysed by 2-amino-4-hydroxy-6-hydroxymethyldihydropteridine diphosphokinase: AciX9_3715.
* 6-(Hydroxymethyl)-7,8-dihydropterin <=> Dihydropteroate. 6-(Hydroxymethyl)-7,8-dihydropterin + 4-Aminobenzoate <=> Dihydropteroate + H2O (R03066, EC 2.5.1.15). Catalysed by dihydropteroate synthase: AciX9_3535.
* 6-Hydroxymethyl-7,8-dihydropterin diphosphate <=> Dihydropteroate. 6-Hydroxymethyl-7,8-dihydropterin diphosphate + 4-Aminobenzoate <=> Diphosphate + Dihydropteroate (R03067, EC 2.5.1.15). Catalysed by dihydropteroate synthase: AciX9_3535.
* Dihydropteroate <=> Dihydrofolate. ATP + Dihydropteroate + L-Glutamate <=> ADP + Orthophosphate + Dihydrofolate (R02237, EC 6.3.2.12, 6.3.2.17). Catalysed by dihydrofolate synthase / folylpolyglutamate synthase: AciX9_3778.
* 5'-Methylthioadenosine <=> 5-Methylthio-D-ribose. 5'-Methylthioadenosine + H2O <=> Adenine + 5-Methylthio-D-ribose (R01401, EC 3.2.2.9). Catalysed by adenosylhomocysteine nucleosidase: AciX9_1596.
* 5'-Methylthioadenosine <=> S-Methyl-5-thio-D-ribose 1-phosphate. 5'-Methylthioadenosine + Orthophosphate <=> Adenine + S-Methyl-5-thio-D-ribose 1-phosphate (R01402, EC 2.4.2.28). Catalysed by 5'-methylthioadenosine phosphorylase: AciX9_2822; purine-nucleoside/S-methyl-5'-thioadenosine phosphorylase / adenosine deaminase: AciX9_2593.
* S-Methyl-5-thio-D-ribose 1-phosphate <=> S-Methyl-5-thio-D-ribulose 1-phosphate (R04420, EC 5.3.1.23). Catalysed by methylthioribose-1-phosphate isomerase: AciX9_1259.
* Precorrin 2 <=> Sirohydrochlorin. Precorrin 2 + NAD+ <=> Sirohydrochlorin + NADH + H+ (R03947, EC 1.3.1.76). Catalysed by precorrin-2 dehydrogenase: AciX9_2097.
* Cobalt-sirohydrochlorin <=> Cobalt-factor III. Cobalt-sirohydrochlorin + S-Adenosyl-L-methionine <=> Cobalt-factor III + S-Adenosyl-L-homocysteine (R05808, EC 2.1.1.151). Catalysed by precorrin-2 C20-methyltransferase / precorrin-3B C17-methyltransferase: AciX9_3947.
* Cobalt-precorrin 4 <=> Cobalt-precorrin 5A. Cobalt-precorrin 4 + S-Adenosyl-L-methionine <=> Cobalt-precorrin 5A + S-Adenosyl-L-homocysteine (R05810, EC 2.1.1.271). Catalysed by precorrin-4/cobalt-precorrin-4 C11-methyltransferase: AciX9_3950.
* Cobalt-precorrin 6 <=> Cobalt-dihydro-precorrin 6. Cobalt-precorrin 6 + NADH + H+ <=> Cobalt-dihydro-precorrin 6 + NAD+ (R05812, EC 1.3.1.106). Catalysed by precorrin-6A/cobalt-precorrin-6A reductase: AciX9_3951.
* Cobalt-dihydro-precorrin 6 <=> Cobalt-precorrin 7. Cobalt-dihydro-precorrin 6 + S-Adenosyl-L-methionine <=> Cobalt-precorrin 7 + S-Adenosyl-L-homocysteine + CO2 (R07774, EC 2.1.1.196). Catalysed by precorrin-6B C5,15-methyltransferase / cobalt-precorrin-6B C5,C15-methyltransferase: AciX9_3948.
* Cobalt-precorrin 7 <=> Cobalt-precorrin 8. Cobalt-precorrin 7 + S-Adenosyl-L-methionine <=> Cobalt-precorrin 8 + S-Adenosyl-L-homocysteine (R07775, EC 2.1.1.289). Catalysed by precorrin-6B C5,15-methyltransferase / cobalt-precorrin-6B C5,C15-methyltransferase: AciX9_3948.
* Cobalt-precorrin 8 <=> Cobyrinate (R05814, EC 5.4.99.60). Catalysed by precorrin-8X/cobalt-precorrin-8 methylmutase: AciX9_3946.
* Cobyrinate <=> Cob(II)yrinate a,c diamide. Cobyrinate + 2 L-Glutamine + 2 ATP + 2 H2O <=> Cob(II)yrinate a,c diamide + 2 L-Glutamate + 2 ADP + 2 Orthophosphate (R05815, EC 6.3.5.11). Catalysed by cobyrinic acid a,c-diamide synthase: AciX9_2036.
* trans-Anhydromevalonate 5-phosphate <=> Isopentenyl phosphate. trans-Anhydromevalonate 5-phosphate <=> Isopentenyl phosphate + CO2 (R12895, EC 4.1.1.126). Catalysed by flavin prenyltransferase: AciX9_1356.
* Phosphoenolpyruvate <=> Pyruvate. ATP + Pyruvate <=> ADP + Phosphoenolpyruvate (R00200, EC 2.7.1.40). Catalysed by pyruvate kinase: AciX9_2792.
* (5S,6S)-6-Amino-5-hydroxycyclohexa-1,3-diene-1-carboxylate <=> (1R,6S)-6-Amino-5-oxocyclohex-2-ene-1-carboxylate (R09707, EC 5.3.3.17). Catalysed by trans-2,3-dihydro-3-hydroxyanthranilate isomerase: AciX9_0722.
* 5-Oxopentanoate <=> Glutarate. 5-Oxopentanoate + NAD+ + H2O <=> Glutarate + NADH + H+ (R02401, EC 1.2.1.20). Catalysed by succinate-semialdehyde dehydrogenase / glutarate-semialdehyde dehydrogenase: AciX9_2876, AciX9_4424.
* 2-Phosphoglycolate <=> Glycolate. 2-Phosphoglycolate + H2O <=> Glycolate + Orthophosphate (R01334, EC 3.1.3.18). Catalysed by phosphoglycolate phosphatase: AciX9_1474.
* D-Ribulose 1-phosphate <=> Glycerone phosphate. D-Ribulose 1-phosphate <=> Glycerone phosphate + Glycolaldehyde (R12696, EC 4.1.2.17). Catalysed by L-fuculose-phosphate aldolase: AciX9_1216.
* Demethylmenaquinol <=> Menaquinol. Demethylmenaquinol + S-Adenosyl-L-methionine <=> Menaquinol + S-Adenosyl-L-homocysteine (R09736, EC 2.1.1.163). Catalysed by demethylmenaquinone methyltransferase / 2-methoxy-6-polyprenyl-1,4-benzoquinol methylase: AciX9_1146.
* 4-Hydroxybenzoate + all-trans-Polyprenyl diphosphate <=> 4-Hydroxy-3-polyprenylbenzoate. all-trans-Polyprenyl diphosphate + 4-Hydroxybenzoate <=> 4-Hydroxy-3-polyprenylbenzoate + Diphosphate (R05000, EC 2.5.1.39). Catalysed by 4-hydroxybenzoate polyprenyltransferase: AciX9_2640.
* 4-Hydroxy-3-polyprenylbenzoate <=> 2-Polyprenylphenol. 2-Polyprenylphenol + CO2 <=> 4-Hydroxy-3-polyprenylbenzoate (R04985, EC 4.1.1.98). Catalysed by 4-hydroxy-3-polyprenylbenzoate decarboxylase: AciX9_1402; flavin prenyltransferase: AciX9_1356.
* 2-Methoxy-6-all-trans-polyprenyl-1,4-benzoquinol <=> 5-Methoxy-2-methyl-3-(all-trans-polyprenyl)benzene-1,4-diol. S-Adenosyl-L-methionine + 2-Methoxy-6-all-trans-polyprenyl-1,4-benzoquinol <=> S-Adenosyl-L-homocysteine + 5-Methoxy-2-methyl-3-(all-trans-polyprenyl)benzene-1,4-diol (R09737, EC 2.1.1.201). Catalysed by demethylmenaquinone methyltransferase / 2-methoxy-6-polyprenyl-1,4-benzoquinol methylase: AciX9_1146.
* p-Tolualdehyde <=> Toluate. p-Tolualdehyde + NADP+ + H2O <=> Toluate + NADPH + H+ (R05289, EC 1.2.1.28). Catalysed by benzaldehyde dehydrogenase (NAD): AciX9_1659.
* 2-Methylbenzaldehyde <=> o-Toluate. 2-Methylbenzaldehyde + NADP+ + H2O <=> o-Toluate + NADPH + H+ (R05663, EC 1.2.1.28). Catalysed by benzaldehyde dehydrogenase (NAD): AciX9_1659.
* 3-Methylbenzaldehyde <=> m-Methylbenzoate. 3-Methylbenzaldehyde + NADP+ + H2O <=> m-Methylbenzoate + NADPH + H+ (R05664, EC 1.2.1.28). Catalysed by benzaldehyde dehydrogenase (NAD): AciX9_1659.
* (GlcA)2 (GlcNAc)1 (S)1 <=> (GlcA)1 (GlcNAc)1 (S)1. G13040 + H2O <=> G09660 + D-Glucuronate (R07818, EC 3.2.1.31). Catalysed by beta-glucuronidase: AciX9_1932.
* (3S)-3-Hydroxyadipyl-CoA <=> 3-Oxoadipyl-CoA. (3S)-3-Hydroxyadipyl-CoA + NAD+ <=> 3-Oxoadipyl-CoA + NADH + H+ (R06941, EC 1.1.1.157). Catalysed by 3-hydroxybutyryl-CoA dehydrogenase: AciX9_1202.
* 3-Oxoadipyl-CoA <=> Succinyl-CoA. Succinyl-CoA + Acetyl-CoA <=> CoA + 3-Oxoadipyl-CoA (R00829, EC 2.3.1.16). Catalysed by acetyl-CoA acyltransferase: AciX9_2142.
* 3-Hydroxy-L-kynurenine <=> 3-Hydroxyanthranilate. 3-Hydroxy-L-kynurenine + H2O <=> 3-Hydroxyanthranilate + L-Alanine (R02668, EC 3.7.1.3). Catalysed by kynureninase: AciX9_1734.
* GDP-mannose <=> GDP-L-galactose (R00889, EC 5.1.3.18). Catalysed by GDP-D-mannose 3', 5'-epimerase: AciX9_1790.
* Oxaloacetate <=> L-Aspartate. L-Aspartate + 2-Oxoglutarate <=> Oxaloacetate + L-Glutamate (R00355, EC 2.6.1.1). Catalysed by aspartate aminotransferase: AciX9_2835.
* Pyruvate <=> L-Alanine. L-Alanine + 2-Oxoglutarate <=> Pyruvate + L-Glutamate (R00258, EC 2.6.1.2). Catalysed by alanine-synthesizing transaminase: AciX9_1524.
* N-Acetyl-L-citrulline <=> L-Citrulline. N-Acetyl-L-citrulline + H2O <=> Acetate + L-Citrulline (R09107, EC 3.5.1.16). Catalysed by acetylornithine deacetylase: AciX9_2206.
* Anthraniloyl-CoA <=> 2-Methylquinolin-4-ol. Anthraniloyl-CoA + 2 Malonyl-CoA <=> 2-Methylquinolin-4-ol + 3 CO2 + 3 CoA (R12049, EC 2.3.1.-). Catalysed by acyl carrier protein: AciX9_0146, AciX9_0486, AciX9_0701, AciX9_2887, AciX9_3539, AciX9_3634.
* Indoleglycerol phosphate <=> Indole. Indoleglycerol phosphate <=> Indole + D-Glyceraldehyde 3-phosphate (R02340, EC 4.2.1.20). Catalysed by tryptophan synthase alpha chain: AciX9_0663; tryptophan synthase beta chain: AciX9_0661.
* Acetate <=> Acetyl phosphate. ATP + Acetate <=> ADP + Acetyl phosphate (R00315, EC 2.7.2.1). Catalysed by acetate kinase: AciX9_0152, AciX9_1690.
* Acetate <=> Acetyl-CoA. ATP + Acetate + CoA <=> AMP + Diphosphate + Acetyl-CoA (R00235, EC 6.2.1.1). Catalysed by acetyl-CoA synthetase: AciX9_2742.
* 5,10-Methylenetetrahydrofolate <=> 5-Methyltetrahydrofolate. 5-Methyltetrahydrofolate + NAD+ <=> 5,10-Methylenetetrahydrofolate + NADH + H+ (R07168, EC 1.5.1.54). Catalysed by methionine synthase / methylenetetrahydrofolate reductase (NADH): AciX9_2604.
* Pyridoxine phosphate <=> Pyridoxal phosphate. Pyridoxine phosphate + Oxygen <=> Hydrogen peroxide + Pyridoxal phosphate (R00278, EC 1.4.3.5). Catalysed by pyridoxamine 5'-phosphate oxidase: AciX9_2501.
* L-Tryptophan <=> Tryptamine. L-Tryptophan <=> Tryptamine + CO2 (R00685, EC 4.1.1.105, 4.1.1.28). Catalysed by aromatic-L-amino-acid/L-tryptophan decarboxylase: AciX9_2090.
* N-Formimino-L-glutamate <=> L-Glutamate. 5-Formiminotetrahydrofolate + L-Glutamate <=> Tetrahydrofolate + N-Formimino-L-glutamate (R02287, EC 2.1.2.5). Catalysed by glutamate formiminotransferase / 5-formyltetrahydrofolate cyclo-ligase: AciX9_1907.
* L-Threonine <=> 2-Oxobutanoate. L-Threonine <=> 2-Oxobutanoate + Ammonia (R00996, EC 4.3.1.19). Catalysed by threonine dehydratase: AciX9_0390, AciX9_0743.
* (Gal)1 (GlcNAc)2 (S)1 <=> (Gal)1 (GlcNAc)1 (S)1. G13074 + H2O <=> G01391 + N-Acetyl-D-glucosamine (R07809, EC 3.2.1.52). Catalysed by hexosaminidase: AciX9_2077, AciX9_4286.
* (Gal)1 (GlcNAc)2 (S)2 <=> (Gal)1 (GlcNAc)1 (S)1. G13073 + H2O <=> G01391 + N-Acetyl-D-glucosamine 6-sulfate (R07810, EC 3.2.1.52). Catalysed by hexosaminidase: AciX9_2077, AciX9_4286.
